CHOLESTEROL METABOLISM in an organism or community that the file does not name
Subsystem of reduced_model_S3 (LewisLabUCSD/iCHO3K), a genome-scale metabolic model of an organism or community that the file does not name. It holds 190 reactions and 34 genes.

1. C-4 sterol methyl oxidase (4,4-dimethylzymosterol) (C4STMO1r)
   3 o2 + 3 H+ + 3 NADPH + 4 4 dimethylzymosterol c29h48o => 4 h2o + 3 NADP+ + 4 methylzymosterol intermediate 1 c29h46o3  (endoplasmic reticulum)
   Genes: Msmo1 or Faxdc2

2. C-3 sterol dehydrogenase (4-methylzymosterol) (C3STDH1Pr)
   NADP+ + 4 methylzymosterol intermediate 1 c29h46o3 <=> co2 + H+ + NADPH + 4 methylzymosterol intermediate 2 c28h44o  (endoplasmic reticulum)
   Genes: Nsdhl or LOC100768776

3. C-4 methyl sterol oxidase (C4STMO2Pr)
   o2 + NADP+ + 4 methylzymosterol intermediate 2 c28h44o => co2 + H+ + NADPH + 5alpha-Cholesta-8,24-dien-3-one  (endoplasmic reticulum)
   Genes: Nsdhl

4. C-3 sterol keto reductase (zymosterol) (C3STKR2r)
   H+ + NADPH + 5alpha-Cholesta-8,24-dien-3-one => NADP+ + zymosterol c27h44o  (endoplasmic reticulum)
   Genes: Hsd17b7

5. 24-dehydrocholesterol reductase [Precursor] (DHCR241r)
   zymosterol c27h44o + FADH2 => FAD + 5alpha-cholest-8-en-3beta-ol  (endoplasmic reticulum)
   Genes: Dhcr24

6. 3-beta-hydroxysteroid-delta(8),delta(7)-isomerase (EBP2r), EC 5.3.3.5
   5alpha-cholest-8-en-3beta-ol <=> 5alpha-cholest-7-en-3beta-ol  (endoplasmic reticulum)
   Genes: Ebp

7. Lathosterol oxidase (LSTO2r), EC 1.14.21.6
   o2 + H+ + NADPH + 5alpha-cholest-7-en-3beta-ol => 2 h2o + NADP+ + cholesta-5,7-dien-3beta-ol  (endoplasmic reticulum)
   Genes: Sc5d or Cyp7a1

8. 7-dehydrocholesterol reductase (DHCR72r), EC 1.3.1.21
   H+ + NADPH + cholesta-5,7-dien-3beta-ol => NADP+ + chsterol c  (endoplasmic reticulum)
   Genes: Dhcr7

9. Acyl Coenzyme A:Cholesterol O-Acyltransferase (HMR_3625)
   chsterol c + lauroyl coenzyme a => CoA + cholest-5-en-3beta-yl dodecanoate  (endoplasmic reticulum)
   Genes: Soat1 or Soat2

10. Steryl-Ester Acylhydrolase (HMR_3684)
   h2o + cholest-5-en-3beta-yl dodecanoate => H+ + chsterol c + dodecanoic acid  (endoplasmic reticulum)
   Genes: Lipa or Cel

11. Acyl Coenzyme A:Cholesterol O-Acyltransferase (HMR_3626)
   chsterol c + tridecanoyl coenzyme a => CoA + cholesterol-ester-tridec  (endoplasmic reticulum)
   Genes: Soat1 or Soat2

12. Steryl-Ester Acylhydrolase (HMR_3685)
   h2o + cholesterol-ester-tridec => H+ + chsterol c + tridecanoic acid  (endoplasmic reticulum)
   Genes: Lipa or Cel

13. Acyl Coenzyme A:Cholesterol O-Acyltransferase (HMR_3627)
   chsterol c + myristoyl coenzyme a => CoA + cholest-5-en-3beta-yl tetradecanoate  (endoplasmic reticulum)
   Genes: Soat1 or Soat2

14. Steryl-Ester Acylhydrolase (HMR_3686)
   h2o + cholest-5-en-3beta-yl tetradecanoate => H+ + chsterol c + tetradecanoic acid  (endoplasmic reticulum)
   Genes: Lipa or Cel

15. Acyl Coenzyme A:Cholesterol O-Acyltransferase (HMR_3628)
   chsterol c + 9e-tetradecenoyl coenzyme a => CoA + cholest-5-en-3b-yl (9z-tetradecenoate)  (endoplasmic reticulum)
   Genes: Soat1 or Soat2

16. Steryl-Ester Acylhydrolase (HMR_3687)
   h2o + cholest-5-en-3b-yl (9z-tetradecenoate) => H+ + chsterol c + 9e-tetradecenoic acid (n-c14:1)  (endoplasmic reticulum)
   Genes: Lipa or Cel

17. Acyl Coenzyme A:Cholesterol O-Acyltransferase (HMR_3629)
   chsterol c + cis-7-tetradecenoyl-CoA => CoA + cholesterol-ester-7-tetrade  (endoplasmic reticulum)
   Genes: Soat1 or Soat2

18. Steryl-Ester Acylhydrolase (HMR_3688)
   h2o + cholesterol-ester-7-tetrade => H+ + chsterol c + 7z-tetradecenoic acid  (endoplasmic reticulum)
   Genes: Lipa or Cel

19. Acyl Coenzyme A:Cholesterol O-Acyltransferase (HMR_3630)
   chsterol c + (5Z)-tetradecenoyl-CoA(4-) => CoA + cholesterol-ester-5-tetra  (endoplasmic reticulum)
   Genes: Soat1 or Soat2

20. Steryl-Ester Acylhydrolase (HMR_3689)
   h2o + cholesterol-ester-5-tetra => H+ + chsterol c + 5z-tetradecenoic acid  (endoplasmic reticulum)
   Genes: Lipa or Cel

21. Acyl Coenzyme A:Cholesterol O-Acyltransferase (HMR_3631)
   chsterol c + pentadecanoyl coenzyme a => CoA + cholest-5-en-3b-yl (pentadecanoate)  (endoplasmic reticulum)
   Genes: Soat1 or Soat2

22. Steryl-Ester Acylhydrolase (HMR_3690)
   h2o + cholest-5-en-3b-yl (pentadecanoate) => H+ + chsterol c + pentadecanoic acid  (endoplasmic reticulum)
   Genes: Lipa or Cel

23. Acyl Coenzyme A:Cholesterol O-Acyltransferase (HMR_3633)
   chsterol c + 7z-hexadecenoyl coenzyme a => CoA + cholesterol-ester-7-hexa  (endoplasmic reticulum)
   Genes: Soat1 or Soat2

24. Steryl-Ester Acylhydrolase (HMR_3692)
   h2o + cholesterol-ester-7-hexa => H+ + chsterol c + 7z-hexadecenoic acid  (endoplasmic reticulum)
   Genes: Lipa or Cel

25. Acyl Coenzyme A:Cholesterol O-Acyltransferase (HMR_3635)
   chsterol c + heptadecanoyl coenzyme a => CoA + cholest-5-en-3b-yl (heptadecanoate)  (endoplasmic reticulum)
   Genes: Soat1 or Soat2

26. Steryl-Ester Acylhydrolase (HMR_3694)
   h2o + cholest-5-en-3b-yl (heptadecanoate) => H+ + chsterol c + margaric acid  (endoplasmic reticulum)
   Genes: Lipa or Cel

27. Acyl Coenzyme A:Cholesterol O-Acyltransferase (HMR_3636)
   chsterol c + 10z-heptadecenoyl coenzyme a => CoA + cholest-5-en-3b-yl (9z-heptadecenoate)  (endoplasmic reticulum)
   Genes: Soat1 or Soat2

28. Steryl-Ester Acylhydrolase (HMR_3695)
   h2o + cholest-5-en-3b-yl (9z-heptadecenoate) => H+ + chsterol c + 10z-heptadecenoic acid  (endoplasmic reticulum)
   Genes: Lipa or Cel

29. Acyl Coenzyme A:Cholesterol O-Acyltransferase (HMR_3637)
   chsterol c + 9z-heptadecenoyl coenzyme a => CoA + cholesterol-ester-9-heptade  (endoplasmic reticulum)
   Genes: Soat1 or Soat2

30. Steryl-Ester Acylhydrolase (HMR_3696)
   h2o + cholesterol-ester-9-heptade => H+ + chsterol c + 9z-heptadecenoic acid  (endoplasmic reticulum)
   Genes: Lipa or Cel

31. Acyl Coenzyme A:Cholesterol O-Acyltransferase (HMR_3639)
   chsterol c + 13z-octadecenoyl coenzyme a => CoA + cholesterol-ester-13-octade  (endoplasmic reticulum)
   Genes: Soat1 or Soat2

32. Steryl-Ester Acylhydrolase (HMR_3698)
   h2o + cholesterol-ester-13-octade => H+ + chsterol c + 13z-octadecenoic acid  (endoplasmic reticulum)
   Genes: Lipa or Cel

33. Acyl Coenzyme A:Cholesterol O-Acyltransferase (HMR_3640)
   chsterol c + cis-vaccenoyl CoA => CoA + cholesterol-ester-cis-vac  (endoplasmic reticulum)
   Genes: Soat1 or Soat2

34. Steryl-Ester Acylhydrolase (HMR_3699)
   h2o + cholesterol-ester-cis-vac => H+ + chsterol c + vaccenic acid  (endoplasmic reticulum)
   Genes: Lipa or Cel

35. Acyl Coenzyme A:Cholesterol O-Acyltransferase (HMR_3642)
   chsterol c + 9e-octadecenoic acid => CoA + cholesterol-ester-9-octa  (endoplasmic reticulum)
   Genes: Soat1 or Soat2

36. Steryl-Ester Acylhydrolase (HMR_3701)
   h2o + cholesterol-ester-9-octa => H+ + chsterol c + elaidic acid  (endoplasmic reticulum)
   Genes: Lipa or Cel

37. Acyl Coenzyme A:Cholesterol O-Acyltransferase (HMR_3644)
   chsterol c + 6Z,9Z-octadecadienoyl-CoA => CoA + cholesterol-ester-6,9-octa  (endoplasmic reticulum)
   Genes: Soat1 or Soat2

38. Steryl-Ester Acylhydrolase (HMR_3703)
   h2o + cholesterol-ester-6,9-octa => H+ + chsterol c + linoelaidic acid (all trans c18:2)  (endoplasmic reticulum)
   Genes: Lipa or Cel

39. Acyl Coenzyme A:Cholesterol O-Acyltransferase (HMR_3645)
   chsterol c + nonadecanoyl coenzyme a => CoA + cholest-5-en-3beta-yl nonadecanoate  (endoplasmic reticulum)
   Genes: Soat1 or Soat2

40. Steryl-Ester Acylhydrolase (HMR_3704)
   h2o + cholest-5-en-3beta-yl nonadecanoate => H+ + chsterol c + nonadecanoic acid  (endoplasmic reticulum)
   Genes: Lipa or Cel

41. Acyl Coenzyme A:Cholesterol O-Acyltransferase (HMR_3646)
   chsterol c + arachidyl coenzyme a => CoA + cholest-5-en-3beta-yl eicosanoate  (endoplasmic reticulum)
   Genes: Soat1 or Soat2

42. Steryl-Ester Acylhydrolase (HMR_3705)
   h2o + cholest-5-en-3beta-yl eicosanoate => H+ + chsterol c + arachidic acid  (endoplasmic reticulum)
   Genes: Lipa or Cel

43. Acyl Coenzyme A:Cholesterol O-Acyltransferase (HMR_3647)
   chsterol c + 13z-eicosenoyl coenzyme a => CoA + cholesterol-ester-13-eicose  (endoplasmic reticulum)
   Genes: Soat1 or Soat2

44. Steryl-Ester Acylhydrolase (HMR_3706)
   h2o + cholesterol-ester-13-eicose => H+ + chsterol c + 13z-eicosenoic acid  (endoplasmic reticulum)
   Genes: Lipa or Cel

45. Acyl Coenzyme A:Cholesterol O-Acyltransferase (HMR_3648)
   chsterol c + 11-cis-eicosenoyl-coa => CoA + cholest-5-en-3beta-yl (11z-eicosenoate)  (endoplasmic reticulum)
   Genes: Soat1 or Soat2

46. Steryl-Ester Acylhydrolase (HMR_3707)
   h2o + cholest-5-en-3beta-yl (11z-eicosenoate) => H+ + chsterol c + 11-cis-eicosenoate  (endoplasmic reticulum)
   Genes: Lipa or Cel

47. Acyl Coenzyme A:Cholesterol O-Acyltransferase (HMR_3649)
   chsterol c + 9z-eicosenoyl coenzyme a => CoA + cholesterol-ester-9-eicose  (endoplasmic reticulum)
   Genes: Soat1 or Soat2

48. Steryl-Ester Acylhydrolase (HMR_3708)
   h2o + cholesterol-ester-9-eicose => H+ + chsterol c + 9z-eicosenoic acid  (endoplasmic reticulum)
   Genes: Lipa or Cel

49. Acyl Coenzyme A:Cholesterol O-Acyltransferase (HMR_3650)
   chsterol c + 8z,11z-eicosadienoyl coenzyme a => CoA + cholesterol-ester-8,11-eico  (endoplasmic reticulum)
   Genes: Soat1 or Soat2

50. Steryl-Ester Acylhydrolase (HMR_3709)
   h2o + cholesterol-ester-8,11-eico => H+ + chsterol c + 8z,11z-eicosadienoic acid  (endoplasmic reticulum)
   Genes: Lipa or Cel

51. Acyl Coenzyme A:Cholesterol O-Acyltransferase (HMR_3651)
   chsterol c + 5z,8z,11z-eicosatrienoyl coenzyme a => CoA + cholesterol-ester-5,8,11-eico  (endoplasmic reticulum)
   Genes: Soat1 or Soat2

52. Steryl-Ester Acylhydrolase (HMR_3710)
   h2o + cholesterol-ester-5,8,11-eico => chsterol c + 5z,8z,11z-eicosatrienoic acid  (endoplasmic reticulum)
   Genes: Lipa or Cel

53. Acyl Coenzyme A:Cholesterol O-Acyltransferase (HMR_3652)
   chsterol c + heneicosanoyl coenzyme a => CoA + cholesterol-ester-heneico  (endoplasmic reticulum)
   Genes: Soat1 or Soat2

54. Steryl-Ester Acylhydrolase (HMR_3711)
   h2o + cholesterol-ester-heneico => H+ + chsterol c + heneicosanoic acid  (endoplasmic reticulum)
   Genes: Lipa or Cel

55. Acyl Coenzyme A:Cholesterol O-Acyltransferase (HMR_3653)
   chsterol c + docosanoyl coenzyme a => CoA + cholest-5-en-3beta-yl docosanoate  (endoplasmic reticulum)
   Genes: Soat1 or Soat2

56. Steryl-Ester Acylhydrolase (HMR_3712)
   h2o + cholest-5-en-3beta-yl docosanoate => H+ + chsterol c + docosanoic acid  (endoplasmic reticulum)
   Genes: Lipa or Cel

57. Acyl Coenzyme A:Cholesterol O-Acyltransferase (HMR_3654)
   chsterol c + Docosenoyl-CoA => CoA + cholest-5-en-3b-yl (13z-docosenoate)  (endoplasmic reticulum)
   Genes: Soat1 or Soat2

58. Steryl-Ester Acylhydrolase (HMR_3713)
   h2o + cholest-5-en-3b-yl (13z-docosenoate) => H+ + chsterol c + 13-docosenoate  (endoplasmic reticulum)
   Genes: Lipa or Cel

59. Acyl Coenzyme A:Cholesterol O-Acyltransferase (HMR_3655)
   chsterol c + 11z-docosenoyl coenzyme a => CoA + cholesterol-ester-11-docose  (endoplasmic reticulum)
   Genes: Soat1 or Soat2

60. Steryl-Ester Acylhydrolase (HMR_3714)
   h2o + cholesterol-ester-11-docose => H+ + chsterol c + 11z-docosenoic acid  (endoplasmic reticulum)
   Genes: Lipa or Cel

61. Acyl Coenzyme A:Cholesterol O-Acyltransferase (HMR_3656)
   chsterol c + tricosanoyl coenzyme a => CoA + cholesterol-ester-trico  (endoplasmic reticulum)
   Genes: Soat1 or Soat2

62. Steryl-Ester Acylhydrolase (HMR_3715)
   h2o + cholesterol-ester-trico => H+ + chsterol c + tricosanoic acid  (endoplasmic reticulum)
   Genes: Lipa or Cel

63. Acyl Coenzyme A:Cholesterol O-Acyltransferase (HMR_3657)
   chsterol c + Lignoceroyl coenzyme A => CoA + cholesterol-ester-tetraco  (endoplasmic reticulum)
   Genes: Soat1 or Soat2

64. Steryl-Ester Acylhydrolase (HMR_3716)
   h2o + cholesterol-ester-tetraco => H+ + chsterol c + lignocerate  (endoplasmic reticulum)
   Genes: Lipa or Cel

65. Acyl Coenzyme A:Cholesterol O-Acyltransferase (HMR_3658)
   chsterol c + nervonyl coenzyme a => CoA + cholest-5-en-3beta-yl (15z-tetracosenoate)  (endoplasmic reticulum)
   Genes: Soat1 or Soat2

66. Steryl-Ester Acylhydrolase (HMR_3717)
   h2o + cholest-5-en-3beta-yl (15z-tetracosenoate) => H+ + chsterol c + nervonic acid  (endoplasmic reticulum)
   Genes: Lipa or Cel

67. Acyl Coenzyme A:Cholesterol O-Acyltransferase (HMR_3659)
   chsterol c + hexacosanoyl coa n c260coa c47h82n7o17p3s => CoA + cholesterol-ester-hexacosa  (endoplasmic reticulum)
   Genes: Soat1 or Soat2

68. Steryl-Ester Acylhydrolase (HMR_3718)
   h2o + cholesterol-ester-hexacosa => H+ + chsterol c + Hexacosanoic acid  (endoplasmic reticulum)
   Genes: Lipa or Cel

69. Acyl Coenzyme A:Cholesterol O-Acyltransferase (HMR_3660)
   chsterol c + 17z-hexacosenoyl coenzyme a => CoA + cholesterol-ester-hexecose  (endoplasmic reticulum)
   Genes: Soat1 or Soat2

70. Steryl-Ester Acylhydrolase (HMR_3719)
   h2o + cholesterol-ester-hexecose => H+ + chsterol c + 17z-hexacosenoic acid  (endoplasmic reticulum)
   Genes: Lipa or Cel

71. Acyl Coenzyme A:Cholesterol O-Acyltransferase (HMR_3662)
   chsterol c + stearidonyl coenzyme a => CoA + cholesterol-ester-6,9,12,15-octa  (endoplasmic reticulum)
   Genes: Soat1 or Soat2

72. Steryl-Ester Acylhydrolase (HMR_3721)
   h2o + cholesterol-ester-6,9,12,15-octa => H+ + chsterol c + stearidonic acid c18:4, n-3  (endoplasmic reticulum)
   Genes: Lipa or Cel

73. Acyl Coenzyme A:Cholesterol O-Acyltransferase (HMR_3663)
   chsterol c + eicosatetranoyl coenzyme a => CoA + cholesterol-ester-8,11,14,17-eico  (endoplasmic reticulum)
   Genes: Soat1 or Soat2

74. Steryl-Ester Acylhydrolase (HMR_3722)
   h2o + cholesterol-ester-8,11,14,17-eico => H+ + chsterol c + omega-3-arachidonic acid  (endoplasmic reticulum)
   Genes: Lipa or Cel

75. Acyl Coenzyme A:Cholesterol O-Acyltransferase (HMR_3664)
   chsterol c + timnodonyl coenzyme a => CoA + Cholest-5-En-3Beta-Yl (5Z,8Z,11Z,14Z,17Z-Eicosapentaenoate)  (endoplasmic reticulum)
   Genes: Soat1 or Soat2

76. Steryl-Ester Acylhydrolase (HMR_3723)
   h2o + Cholest-5-En-3Beta-Yl (5Z,8Z,11Z,14Z,17Z-Eicosapentaenoate) => H+ + chsterol c + 5,8,11,14,17-eicosapentenoic acid  (endoplasmic reticulum)
   Genes: Lipa or Cel

77. Acyl Coenzyme A:Cholesterol O-Acyltransferase (HMR_3665)
   chsterol c + clupanodonyl coa => CoA + cholest-5-en-3beta-yl (7z,10z,13z,16z,19z-docosapentaenoate)  (endoplasmic reticulum)
   Genes: Soat1 or Soat2

78. Steryl-Ester Acylhydrolase (HMR_3724)
   h2o + cholest-5-en-3beta-yl (7z,10z,13z,16z,19z-docosapentaenoate) => H+ + chsterol c + docosapentaenoic acid  (endoplasmic reticulum)
   Genes: Lipa or Cel

79. Acyl Coenzyme A:Cholesterol O-Acyltransferase (HMR_3666)
   chsterol c + tetracosapentaenoyl coenzyme a, n-3 => CoA + cholesterol-ester-9,12,15,18,21-tetra  (endoplasmic reticulum)
   Genes: Soat1 or Soat2

80. Steryl-Ester Acylhydrolase (HMR_3725)
   h2o + cholesterol-ester-9,12,15,18,21-tetra => H+ + chsterol c + 9z,12z,15z,18z,21z-tetracosapentaenoic acid  (endoplasmic reticulum)
   Genes: Lipa or Cel

81. Acyl Coenzyme A:Cholesterol O-Acyltransferase (HMR_3667)
   chsterol c + tetracosahexaenoyl coenzyme a => CoA + cholesterol-ester-6,9,12,15,18,21-tetra  (endoplasmic reticulum)
   Genes: Soat1 or Soat2

82. Steryl-Ester Acylhydrolase (HMR_3726)
   h2o + cholesterol-ester-6,9,12,15,18,21-tetra => H+ + chsterol c + 6z,9z,12z,15z,18z,21z-tetracosahexaenoic acid  (endoplasmic reticulum)
   Genes: Lipa or Cel

83. Acyl Coenzyme A:Cholesterol O-Acyltransferase (HMR_3668)
   chsterol c + cervonyl coenzyme a => CoA + Cholest-5-En-3Beta-Yl (4Z,7Z,10Z,13Z,16Z,19Z-Docosahexaenoate)  (endoplasmic reticulum)
   Genes: Soat1 or Soat2

84. Steryl-Ester Acylhydrolase (HMR_3727)
   h2o + Cholest-5-En-3Beta-Yl (4Z,7Z,10Z,13Z,16Z,19Z-Docosahexaenoate) => H+ + chsterol c + cervonic acid, c22:6 n-3  (endoplasmic reticulum)
   Genes: Lipa or Cel

85. Acyl Coenzyme A:Cholesterol O-Acyltransferase (HMR_3669)
   chsterol c + 11z,14z,17z-eicosatrienoyl coenzyme a => CoA + cholesterol-ester-11,14,17-eico  (endoplasmic reticulum)
   Genes: Soat1 or Soat2

86. Steryl-Ester Acylhydrolase (HMR_3728)
   h2o + cholesterol-ester-11,14,17-eico => H+ + chsterol c + 11z,14z,17z-eicosatrienoic acid  (endoplasmic reticulum)
   Genes: Lipa or Cel

87. Acyl Coenzyme A:Cholesterol O-Acyltransferase (HMR_3670)
   chsterol c + 13z,16z,19z-docosatrienoyl coenzyme a => CoA + cholesterol-ester-13,16,19-doco  (endoplasmic reticulum)
   Genes: Soat1 or Soat2

88. Steryl-Ester Acylhydrolase (HMR_3729)
   h2o + cholesterol-ester-13,16,19-doco => H+ + chsterol c + 13z,16z,19z-docosatrienoic acid  (endoplasmic reticulum)
   Genes: Lipa or Cel

89. Acyl Coenzyme A:Cholesterol O-Acyltransferase (HMR_3675)
   chsterol c + dihomo-gamma-linolenyl coenzyme a => CoA + cholest-5-en-3beta-yl (8z,11z,14z-eicosatrienoate)  (endoplasmic reticulum)
   Genes: Soat1 or Soat2

90. Steryl-Ester Acylhydrolase (HMR_3734)
   h2o + cholest-5-en-3beta-yl (8z,11z,14z-eicosatrienoate) => H+ + chsterol c + dihomo-gamma-linolenic acid (n-6)  (endoplasmic reticulum)
   Genes: Lipa or Cel

91. Acyl Coenzyme A:Cholesterol O-Acyltransferase (HMR_3677)
   chsterol c + adrenyl coenzyme a => CoA + cholest-5-en-3beta-yl (7z,10z,13z,16z-docosatetraenoate)  (endoplasmic reticulum)
   Genes: Soat1 or Soat2

92. Steryl-Ester Acylhydrolase (HMR_3736)
   h2o + cholest-5-en-3beta-yl (7z,10z,13z,16z-docosatetraenoate) => H+ + chsterol c + adrenic acid  (endoplasmic reticulum)
   Genes: Lipa or Cel

93. Acyl Coenzyme A:Cholesterol O-Acyltransferase (HMR_3678)
   chsterol c + tetracosatetraenoyl coenzyme a => CoA + cholesterol-ester-9,12,15,18-tetraco  (endoplasmic reticulum)
   Genes: Soat1 or Soat2

94. Steryl-Ester Acylhydrolase (HMR_3737)
   h2o + cholesterol-ester-9,12,15,18-tetraco => H+ + chsterol c + 9z,12z,15z,18z-tetracosatetraenoic acid  (endoplasmic reticulum)
   Genes: Lipa or Cel

95. Acyl Coenzyme A:Cholesterol O-Acyltransferase (HMR_3679)
   chsterol c + tetracosapentaenoyl coenzyme a, n-6 => CoA + cholesterol-ester-6,9,12,15,18-tetraco  (endoplasmic reticulum)
   Genes: Soat1 or Soat2

96. Steryl-Ester Acylhydrolase (HMR_3738)
   h2o + cholesterol-ester-6,9,12,15,18-tetraco => H+ + chsterol c + 6z,9z,12z,15z,18z-tetracosapentaenoic acid  (endoplasmic reticulum)
   Genes: Lipa or Cel

97. Acyl Coenzyme A:Cholesterol O-Acyltransferase (HMR_3680)
   chsterol c + docosa-4,7,10,13,16-pentaenoyl coenzyme a => CoA + cholesterol-ester-4,7,10,13,16-docosa  (endoplasmic reticulum)
   Genes: Soat1 or Soat2

98. Steryl-Ester Acylhydrolase (HMR_3739)
   h2o + cholesterol-ester-4,7,10,13,16-docosa => H+ + chsterol c + (4z,7z,10z,13z,16z)-docosa-4,7,10,13,16-pentaenoic acid  (endoplasmic reticulum)
   Genes: Lipa or Cel

99. Acyl Coenzyme A:Cholesterol O-Acyltransferase (HMR_3681)
   chsterol c + (11z,14z)-icosadienoyl coenzyme a => CoA + cholest-5-en-3beta-yl (11z,14z-eicosadienoate)  (endoplasmic reticulum)
   Genes: Soat1 or Soat2

100. Steryl-Ester Acylhydrolase (HMR_3740)
   h2o + cholest-5-en-3beta-yl (11z,14z-eicosadienoate) => H+ + chsterol c + 11z,14z-eicosadienoic acid  (endoplasmic reticulum)
   Genes: Lipa or Cel

101. Acyl Coenzyme A:Cholesterol O-Acyltransferase (HMR_3682)
   chsterol c + 13z,16z-docosadienoyl coenzyme a => CoA + cholest-5-en-3beta-yl (13z,16z-docosadienoate)  (endoplasmic reticulum)
   Genes: Soat1 or Soat2

102. Steryl-Ester Acylhydrolase (HMR_3741)
   h2o + cholest-5-en-3beta-yl (13z,16z-docosadienoate) => H+ + chsterol c + 13z,16z-docosadienoic acid  (endoplasmic reticulum)
   Genes: Lipa or Cel

103. lanosterol D24-reductase Biosynthesis of steroids EC:1.3.1.72 (r0783)
   NADP+ + 5alpha-cholest-7-en-3beta-ol <=> H+ + NADPH + 5alpha-cholesta-7,24-dien-3beta-ol  (endoplasmic reticulum)
   Genes: Dhcr24

104. 24-dehydrocholesterol reductase [Precursor] (DHCR242r)
   FADH2 + 5alpha-cholesta-7,24-dien-3beta-ol => FAD + 5alpha-cholest-7-en-3beta-ol  (endoplasmic reticulum)
   Genes: Dhcr24 or Cyp7a1

105. 5Alpha-Cholest-7-En-3Beta-Ol Delta7-Delta8-Isomerase (r1381)
   5alpha-cholest-7-en-3beta-ol <=> 5alpha-cholest-8-en-3beta-ol  (endoplasmic reticulum)
   Genes: Ebp

106. 24-dehydrocholesterol reductase (NADPH) (r1380), EC 1.3.1.72
   H+ + NADPH + zymosterol c27h44o <=> NADP+ + 5alpha-cholest-8-en-3beta-ol  (endoplasmic reticulum)
   Genes: Dhcr24

107. Lathosterol oxidase (LSTO1r)
   o2 + H+ + NADPH + 5alpha-cholesta-7,24-dien-3beta-ol => 2 h2o + NADP+ + 7-dehydrodesmosterol  (endoplasmic reticulum)
   Genes: Sc5d

108. 7-dehydrocholesterol reductase (DHCR71r), EC 1.3.1.21
   H+ + NADPH + 7-dehydrodesmosterol => NADP+ + desmosterol; 3beta-cholesta-5,24-dien-3-ol  (endoplasmic reticulum)
   Genes: Dhcr7

109. 24-dehydrocholesterol reductase [Precursor] (DHCR243r)
   FADH2 + desmosterol; 3beta-cholesta-5,24-dien-3-ol => FAD + chsterol c  (endoplasmic reticulum)
   Genes: Dhcr24

110. 3-beta-hydroxysteroid-delta(8),delta(7)-isomerase (EBP1r), EC 5.3.3.5
   zymosterol c27h44o => 5alpha-cholesta-7,24-dien-3beta-ol  (endoplasmic reticulum)
   Genes: Ebp

111. C-4 methyl sterol oxidase (C4STMO2r)
   o2 + NAD+ + 4 methylzymosterol intermediate 2 c28h44o => co2 + H+ + NADH + 5alpha-Cholesta-8,24-dien-3-one  (endoplasmic reticulum)
   Genes: Msmo1 or Nsdhl or Faxdc2

112. C-3 sterol dehydrogenase (4-methylzymosterol) (C3STDH1r), EC 5.3.3.1
   NAD+ + 4 methylzymosterol intermediate 1 c29h46o3 => co2 + H+ + NADH + 4 methylzymosterol intermediate 2 c28h44o  (endoplasmic reticulum)
   Genes: Nsdhl or LOC100768776

113. Dimethylallyltranstransferase (DMATT), EC 2.5.1.1
   dimethylallyl diphosphate + isopentenyl diphosphate => diphosphate + geranyl diphosphate  (cytosol)
   Genes: Ggps1

114. GAUGE-R02003
   isopentenyl diphosphate [cytosol] + geranyl diphosphate [cytosol] <=> diphosphate [mitochondrion] + farnesyl diphosphate [cytosol]
   Genes: Fdps or Ggps1

115. Farnesyl-Diphosphate:Farnesyl-Diphosphate Farnesyltransferase (HMR_1465)
   diphosphate + presqualene diphosphate <=> 2 farnesyl diphosphate  (cytosol)
   Genes: Fdft1

116. RE3372 (RE3372C)
   dimethylallyl diphosphate + farnesyl diphosphate <=> diphosphate + trans,trans,cis-geranyl-geranyl-pp  (cytosol)

117. farnesyltranstransferase (FRTT), EC 2.5.1.29
   isopentenyl diphosphate + farnesyl diphosphate => diphosphate + trans,trans,cis-geranyl-geranyl-pp  (cytosol)
   Genes: Ggps1

118. Geranyltranstransferase (GRTT), EC 2.5.1.10
   isopentenyl diphosphate + geranyl diphosphate => diphosphate + farnesyl diphosphate  (cytosol)
   Genes: Ggps1

119. Hydroxymethylglutaryl CoA reductase (ir) (HMGCOARx), EC 1.1.1.34
   2 H+ + 2 NADPH + hydroxymethylglutaryl coa c27h39n7o20p3s => CoA + 2 NADP+ + (r)-mevalonate; 3,5-dihydroxy-3-methylvaleric acid  (peroxisome)
   Genes: Hmgcr

120. mevalonate kinase (atp) (MEVK1x), EC 2.7.1.36
   atp c10h12n5o13p3 + (r)-mevalonate; 3,5-dihydroxy-3-methylvaleric acid => H+ + adp c10h12n5o10p2 + r 5 phosphomevalonate c6h10o7p  (peroxisome)
   Genes: Mvk

121. phosphomevalonate kinase (PMEVKx), EC 2.7.4.2
   atp c10h12n5o13p3 + r 5 phosphomevalonate c6h10o7p => r 5 diphosphomevalonate c6h10o10p2 + adp c10h12n5o10p2  (peroxisome)
   Genes: Pmvk

122. diphosphomevalonate decarboxylase (DPMVDx), EC 4.1.1.33
   r 5 diphosphomevalonate c6h10o10p2 + atp c10h12n5o13p3 => co2 + isopentenyl diphosphate + adp c10h12n5o10p2 + phosphate  (peroxisome)
   Genes: Mvd

123. dimethylallyltranstransferase (DMATTx), EC 2.5.1.1
   dimethylallyl diphosphate + isopentenyl diphosphate => geranyl diphosphate + diphosphate  (peroxisome)
   Genes: Fdps

124. geranyltranstransferase (GRTTx), EC 2.5.1.10
   isopentenyl diphosphate + geranyl diphosphate => diphosphate + farnesyl diphosphate  (peroxisome)
   Genes: Fdps

125. isopentenyl-diphosphate D-isomerase (IPDDIx), EC 5.3.3.2
   isopentenyl diphosphate <=> dimethylallyl diphosphate  (peroxisome)
   Genes: Idi1 or Idi2

126. Hydroxymethylglutaryl CoA synthase (ir) (HMGCOASi)
   h2o + acetyl-coa + acetoacetyl-coa => H+ + CoA + hydroxymethylglutaryl coa c27h39n7o20p3s  (cytosol)
   Genes: Hmgcs1

127. (R)-Mevalonate:NADP+ Oxidoreductase (Coa Acylating) (r0488)
   2 NADP+ + CoA + (r)-mevalonate; 3,5-dihydroxy-3-methylvaleric acid <=> 2 H+ + 2 NADPH + hydroxymethylglutaryl coa c27h39n7o20p3s  (cytosol)
   Genes: Hmgcr

128. hydroxymethylglutaryl-CoA lyase (HMGLx), EC 4.1.3.4
   hydroxymethylglutaryl coa c27h39n7o20p3s => acetyl-coa + acetoacetate  (peroxisome)
   Genes: Hmgcl

129. acetyl-CoA C-acetyltransferase, mitochondrial (ACACT1x), EC 2.3.1.9
   2 acetyl-coa => CoA + acetoacetyl-coa  (peroxisome)
   Genes: Acat1

130. (S)-3-Hydroxy-3-methylglutaryl-CoA acetoacetyl-CoA-lyase (CoA-acetylating) Synthesis and degradation of ketone bodies / Valine, leucine and isoleucine degradation / Butanoate metabolism EC:2.3.3.10 (r0463)
   H+ + CoA + hydroxymethylglutaryl coa c27h39n7o20p3s <=> h2o + acetyl-coa + acetoacetyl-coa  (peroxisome)
   Genes: Hmgcs1

131. Presqualene-Diphosphate Diphosphate-Lyase (Reducing, Squalene-Forming) (HMR_1467)
   H+ + NADPH + presqualene diphosphate => diphosphate + NADP+ + squalene  (cytosol)
   Genes: Fdft1

132. Squalene, NADPH:Oxygen Oxidoreductase (2, 3-Epoxidizing) (HMR_1470)
   H+ + o2 + NADPH + squalene => h2o + NADP+ + squalene 2,3-epoxide  (cytosol)
   Genes: Sqle

133. (S)-2, 3-Epoxysqualene Mutase (Cyclizing, Lanosterol-Forming) (HMR_1473)
   squalene 2,3-epoxide => lanosterol  (cytosol)
   Genes: Lss

134. Sterol 14Alpha-Demethylase (HMR_1477)
   H+ + o2 + NADPH + lanosterol => h2o + NADP+ + 4,4-dimethyl-14alpha-hydroxymethyl-5alpha-cholesta-8,24-dien-3beta-ol  (cytosol)
   Genes: LOC100762189

135. Sterol 14Alpha-Demethylase (HMR_1478)
   H+ + o2 + NADPH + 4,4-dimethyl-14alpha-hydroxymethyl-5alpha-cholesta-8,24-dien-3beta-ol => 2 h2o + NADP+ + 4,4-dimethyl-14alpha-formyl-5alpha-cholesta-8,24-dien-3beta-ol  (cytosol)
   Genes: LOC100762189

136. Sterol 14Alpha-Demethylase (HMR_1479)
   o2 + NADPH + 4,4-dimethyl-14alpha-formyl-5alpha-cholesta-8,24-dien-3beta-ol => h2o + formate + NADP+ + 4,4-dimethyl-5alpha-cholesta-8,14,24-trien-3beta-ol  (cytosol)
   Genes: LOC100762189

137. 4, 4-Dimethyl-5A-Cholesta-8, 24-Dien-3B-Ol:NADP+ D14-Oxidoreductase (HMR_1484)
   H+ + NADPH + 4,4-dimethyl-5alpha-cholesta-8,14,24-trien-3beta-ol => NADP+ + 14-demethyllanosterol  (cytosol)
   Genes: Lbr or Tm7sf2

138. Methylsterol Monooxygenase (HMR_1490)
   H+ + o2 + NADPH + 14-demethyllanosterol => h2o + NADP+ + 4'-hydroxymethyl-4'-methyl-5'-cholesta-8,24-dien-3'-ol  (cytosol)
   Genes: Msmo1 or Faxdc2

139. Methylsterol Monooxygenase (HMR_1493)
   H+ + o2 + NADPH + 4'-hydroxymethyl-4'-methyl-5'-cholesta-8,24-dien-3'-ol => 2 h2o + NADP+ + 4'-formyl-4'-methyl-5'-cholesta-8,24-dien-3'-ol  (cytosol)
   Genes: Msmo1 or Faxdc2

140. Methylsterol Monooxygenase (HMR_1494)
   H+ + o2 + NADPH + 4'-formyl-4'-methyl-5'-cholesta-8,24-dien-3'-ol => h2o + NADP+ + 4alpha-methylzymosterol-4-carboxylate  (cytosol)
   Genes: Msmo1 or Faxdc2

141. 3Beta-Hydroxysteroid-4Alpha-Carboxylate 3-Dehydrogenase (Decarboxylating) (HMR_1495)
   NADP+ + 4alpha-methylzymosterol-4-carboxylate => H+ + co2 + NADPH + 3-keto-4-methylzymosterol  (cytosol)
   Genes: Nsdhl

142. 3Beta-Hydroxysteroid 3-Dehydrogenase (HMR_1500)
   H+ + NADPH + 3-keto-4-methylzymosterol <=> NADP+ + 4alpha-methylzymosterol  (cytosol)
   Genes: Hsd17b7

143. Methylsterol Monooxygenase (HMR_1502)
   H+ + o2 + NADPH + 4alpha-methylzymosterol => h2o + NADP+ + 4'-hydroxymethyl-5'-cholesta-8,24-dien-3'-ol  (cytosol)
   Genes: Msmo1 or Faxdc2

144. Methylsterol Monooxygenase (HMR_1503)
   H+ + o2 + NADPH + 4'-hydroxymethyl-5'-cholesta-8,24-dien-3'-ol => 2 h2o + NADP+ + 4'-formyl-5'-cholesta-8,24-dien-3'-ol  (cytosol)
   Genes: Msmo1 or Faxdc2

145. Methylsterol Monooxygenase (HMR_1504)
   H+ + o2 + NADPH + 4'-formyl-5'-cholesta-8,24-dien-3'-ol => h2o + NADP+ + 4'-carboxy-5'-cholesta-8,24-dien-3'-ol  (cytosol)
   Genes: Msmo1 or Faxdc2

146. 3Beta-Hydroxysteroid-4Alpha-Carboxylate 3-Dehydrogenase (Decarboxylating) (HMR_1505)
   NADP+ + 4'-carboxy-5'-cholesta-8,24-dien-3'-ol => H+ + co2 + NADPH + 5alpha-Cholesta-8,24-dien-3-one  (cytosol)
   Genes: Nsdhl

147. 3Beta-Hydroxysteroid 3-Dehydrogenase (HMR_1509)
   H+ + NADPH + 5alpha-Cholesta-8,24-dien-3-one => NADP+ + zymosterol c27h44o  (cytosol)
   Genes: Hsd17b7

148. Cholestenol Delta-Isomerase (HMR_1512)
   zymosterol c27h44o => 5alpha-cholesta-7,24-dien-3beta-ol  (cytosol)
   Genes: Ebp

149. HMR 1516 (HMR_1516)
   H+ + o2 + NADPH + 5alpha-cholesta-7,24-dien-3beta-ol => 2 h2o + NADP+ + 7-dehydrodesmosterol  (cytosol)
   Genes: Sc5d

150. GapFill-R07507
   H+ + NADPH + 7-dehydrodesmosterol <=> NADP+ + cholesta-5,7-dien-3beta-ol  (cytosol)
   Genes: Dhcr24

151. Cholesterol:NADP+ Delta7-Oxidoreductase (HMR_1565)
   H+ + NADPH + cholesta-5,7-dien-3beta-ol => NADP+ + chsterol c  (cytosol)
   Genes: Dhcr7

152. esterification of cholesterol to cholesterol ester within enterocytes (CHOLESACATc)
   chsterol c + rtotalcoa c => CoA + cholesterol ester  (cytosol)
   Genes: Soat1 or Soat2

153. sterol O-acyltransferase (acyl-Coenzyme A: cholesterol acyltransferase) 1 (SOAT11)
   chsterol c + R group 1 Coenzyme A => CoA + cholesterol ester  (cytosol)
   Genes: Soat1 or Soat2

154. sterol O-acyltransferase (acyl-Coenzyme A: cholesterol acyltransferase) 1 (SOAT12)
   chsterol c + r group 2 coenzyme a => CoA + cholesterol ester  (cytosol)
   Genes: Soat1 or Soat2

155. RE2410 (RE2410C), EC 1.3.1.21
   H+ + NADPH + 7-dehydrodesmosterol <=> NADP+ + desmosterol; 3beta-cholesta-5,24-dien-3-ol  (cytosol)

156. Cholesterol:NADP+ Delta24-Oxidoreductase (HMR_1526)
   H+ + NADPH + desmosterol; 3beta-cholesta-5,24-dien-3-ol => NADP+ + chsterol c  (cytosol)
   Genes: Dhcr24

157. 3Beta-Hydroxysteroid-4Alpha-Carboxylate 3-Dehydrogenase (Decarboxylating) (HMR_1496)
   NAD+ + 4alpha-methylzymosterol-4-carboxylate => H+ + NADH + co2 + 3-keto-4-methylzymosterol  (cytosol)
   Genes: Nsdhl

158. Cytochrome P450 Lanosterol 14-Alpha-Demethylase (NADP) (LNS14DM)
   2 H+ + 3 o2 + 3 NADPH + lanosterol => 4 h2o + formate + 3 NADP+ + 4,4-dimethyl-5alpha-cholesta-8,14,24-trien-3beta-ol  (cytosol)
   Genes: LOC100762189

159. RE2407C
   H+ + NADPH + lanosterol <=> NADP+ + 24,25-dihydrolanosterol  (cytosol)

160. Sterol 14Alpha-Demethylase (HMR_1536)
   H+ + o2 + NADPH + 24,25-dihydrolanosterol => h2o + NADP+ + 4,4-dimethyl-14alpha-hydroxymethyl-5alpha-cholest-8-en-3beta-ol  (cytosol)
   Genes: LOC100762189

161. Sterol 14Alpha-Demethylase (HMR_1538)
   H+ + o2 + NADPH + 4,4-dimethyl-14alpha-hydroxymethyl-5alpha-cholest-8-en-3beta-ol => 2 h2o + NADP+ + 4,4-dimethyl-14alpha-formyl-5alpha-cholest-8-en-3beta-ol  (cytosol)
   Genes: LOC100762189

162. Sterol 14Alpha-Demethylase (HMR_1539)
   o2 + NADPH + 4,4-dimethyl-14alpha-formyl-5alpha-cholest-8-en-3beta-ol => h2o + formate + NADP+ + 4,4-dimethyl-5alpha-cholesta-8,14-dien-3beta-ol  (cytosol)
   Genes: LOC100762189

163. Delta14-Sterol Reductase (HMR_1540)
   H+ + NADPH + 4,4-dimethyl-5alpha-cholesta-8,14-dien-3beta-ol => NADP+ + 4,4-dimethylcholesta-8(9)-en-3beta-ol  (cytosol)
   Genes: Lbr or Tm7sf2

164. Methylsterol Monooxygenase (HMR_1543)
   H+ + o2 + NADPH + 4,4-dimethylcholesta-8(9)-en-3beta-ol => h2o + NADP+ + 4'-hydroxymethyl-4'-methyl-5'-cholesta-8-en-3'-ol  (cytosol)
   Genes: Msmo1 or Faxdc2

165. Methylsterol Monooxygenase (HMR_1544)
   H+ + o2 + NADPH + 4'-hydroxymethyl-4'-methyl-5'-cholesta-8-en-3'-ol => 2 h2o + NADP+ + 4'-formyl-4'-methyl-5'-cholesta-8-en-3'-ol  (cytosol)
   Genes: Msmo1 or Faxdc2

166. Methylsterol Monooxygenase (HMR_1545)
   H+ + o2 + NADPH + 4'-formyl-4'-methyl-5'-cholesta-8-en-3'-ol => h2o + NADP+ + 4'-carboxy-4'-methyl-5'-cholesta-8-en-3'-ol  (cytosol)
   Genes: Msmo1 or Faxdc2

167. 3Beta-Hydroxysteroid-4Alpha-Carboxylate 3-Dehydrogenase (Decarboxylating) (HMR_1546)
   NADP+ + 4'-carboxy-4'-methyl-5'-cholesta-8-en-3'-ol => H+ + co2 + NADPH + 4'-methyl-5'-cholesta-8-en-3-one  (cytosol)
   Genes: Nsdhl

168. 3Beta-Hydroxysteroid 3-Dehydrogenase (HMR_1547)
   H+ + NADPH + 4'-methyl-5'-cholesta-8-en-3-one => NADP+ + 4'-methyl-cholesta-8-enol  (cytosol)
   Genes: Hsd17b7

169. Methylsterol Monooxygenase (HMR_1548)
   H+ + o2 + NADPH + 4'-methyl-cholesta-8-enol => h2o + NADP+ + 4alpha-hydroxymethyl-5alpha-cholesta-8-en-3beta-ol  (cytosol)
   Genes: Msmo1 or Faxdc2

170. Methylsterol Monooxygenase (HMR_1549)
   H+ + o2 + NADPH + 4alpha-hydroxymethyl-5alpha-cholesta-8-en-3beta-ol => 2 h2o + NADP+ + 4alpha-formyl-5alpha-cholesta-8-en-3beta-ol  (cytosol)
   Genes: Msmo1 or Faxdc2

171. Methylsterol Monooxygenase (HMR_1550)
   H+ + o2 + NADPH + 4alpha-formyl-5alpha-cholesta-8-en-3beta-ol => h2o + NADP+ + 4'-carboxy-5'-cholesta-8-en-3'-ol  (cytosol)
   Genes: Msmo1 or Faxdc2

172. 3Beta-Hydroxysteroid-4Alpha-Carboxylate 3-Dehydrogenase (Decarboxylating) (HMR_1551)
   NADP+ + 4'-carboxy-5'-cholesta-8-en-3'-ol => H+ + co2 + NADPH + 5alpha-cholest-8-en-3-one  (cytosol)
   Genes: Nsdhl

173. 3Beta-Hydroxysteroid 3-Dehydrogenase (HMR_1552)
   H+ + NADPH + 5alpha-cholest-8-en-3-one => NADP+ + 5alpha-cholest-8-en-3beta-ol  (cytosol)
   Genes: Hsd17b7

174. RE3136 (RE3136C)
   5alpha-cholest-8-en-3beta-ol <=> 5alpha-cholest-7-en-3beta-ol  (cytosol)
   Genes: Ebp

175. HMR 1557 (HMR_1557)
   H+ + NADH + o2 + 5alpha-cholest-7-en-3beta-ol => 2 h2o + NAD+ + cholesta-5,7-dien-3beta-ol  (cytosol)
   Genes: Sc5d

176. Lecithin-cholesterol acyltransferase (LCAT_POOL)
   chsterol c + phosphatidylcholine => lysophosphatidylcholine + cholesterol ester  (extracellular space)
   Genes: Lcat

177. cholesterol monooxygenase (P450SCC1m), EC 1.14.15.6
   H+ + o2 + NADPH + chsterol c => h2o + NADP+ + 20-hydroxycholesterol  (mitochondrion)

178. 4, 4-Dimethyl-5A-Cholesta-8, 24-Dien-3B-Ol:NADP+ D14-Oxidoreductase (r0780)
   NADP+ + 4 4 dimethylzymosterol c29h48o <=> H+ + NADPH + 4 4 dimethylcholesta 8 14 24 trienol c29h46o  (endoplasmic reticulum)
   Genes: Tm7sf2

179. Squalene synthase (SQLSr), EC 2.5.1.21
   H+ + NADPH + 2 farnesyl diphosphate => NADP+ + 2 diphosphate + squalene c30h50  (endoplasmic reticulum)
   Genes: Fdft1

180. Presqualene Diphosphate:Farnesyl-Diphosphate Farnesyltransferase (r0575)
   H+ + NADPH + presqualene diphosphate <=> NADP+ + diphosphate + squalene c30h50  (endoplasmic reticulum)
   Genes: Fdft1

181. Squalene epoxidase, endoplasmic reticular (NADP) (SQLEr), EC 1.14.13.132, 1.14.14.17, 1.14.99.7
   o2 + H+ + NADPH + squalene c30h50 => h2o + NADP+ + s squalene 2 3 epoxide c30h50o  (endoplasmic reticulum)
   Genes: Sqle

182. lanosterol synthase (LNSTLSr), EC 5.4.99.7
   s squalene 2 3 epoxide c30h50o => lanosterol c30h50o  (endoplasmic reticulum)
   Genes: Lss

183. cytochrome P450 lanosterol 14-alpha-demethylase (LNS14DMr)
   3 o2 + 2 H+ + 3 NADPH + lanosterol c30h50o => 4 h2o + 3 NADP+ + 4 4 dimethylcholesta 8 14 24 trienol c29h46o + formate  (endoplasmic reticulum)
   Genes: LOC100762189

184. Hydrolysis of 1-Gamma-Linolenoyl-Cholesterol, Cholesterol-Ester (18:3, Delta 6, 9, 12) (XOLEST183CEH)
   h2o + 1-gamma-linolenoyl-cholesterol, cholesterol-ester (18:3, delta 6, 9, 12) => chsterol c + H+ + gamma-linolenic acid  (lysosome)
   Genes: Lipa or Cel

185. Steryl-Ester Acylhydrolase (XOLEST205CEH)
   h2o + 1-timnodnoyl-cholesterol, cholesterol-ester (20:5, delta 5,8,11,14,17) => chsterol c + H+ + 5,8,11,14,17-eicosapentenoic acid  (lysosome)
   Genes: Lipa or Cel

186. Steryl-Ester Acylhydrolase (XOLEST226CEH)
   h2o + cholesteryl docosahexanoate, cholesterol-ester (22:6, delta 4,7,10,13,16,19) => chsterol c + H+ + cervonic acid, c22:6 n-3  (lysosome)
   Genes: Lipa or Cel

187. Farnesyl-diphosphate farnesyltransferase (r0170)
   2 farnesyl diphosphate => presqualene diphosphate + diphosphate  (endoplasmic reticulum)
   Genes: Fdft1

188. Hydroxymethylglutaryl CoA synthase (ir) (HMGCOASim)
   h2o + acetyl-coa + acetoacetyl-coa => CoA + H+ + hydroxymethylglutaryl coa c27h39n7o20p3s  (mitochondrion)
   Genes: Hmgcs2

189. hydroxymethylglutaryl-CoA lyase (HMGLm), EC 4.1.3.4
   hydroxymethylglutaryl coa c27h39n7o20p3s => acetyl-coa + acetoacetate  (mitochondrion)
   Genes: Hmgcl

190. acetoacetyl-CoA synthetase (r0321), EC 6.2.1.16
   CoA + atp c10h12n5o13p3 + acetoacetate => amp c10h12n5o7p + diphosphate + acetoacetyl-coa  (mitochondrion)
   Genes: Aacs

Genes: Acat1, Nsdhl, LOC100768776, Hsd17b7, Msmo1, Faxdc2, Soat1, Soat2, Dhcr24, Cyp7a1, Dhcr7, Ggps1, Fdps, Mvd, Ebp, Hmgcr, Hmgcs1, Hmgcs2, Hmgcl, Fdft1, Sqle, Lss, LOC100762189, Lbr, Tm7sf2, Sc5d, Lipa, Cel, Idi1, Idi2, Lcat, Mvk, Pmvk, Aacs